One subsystem of Path2Models BMID000000140998, a genome-scale metabolic model of Borrelia turicatae (strain 91E135): 1 reaction and 1 gene.
The model assigns no subsystems; reactions are grouped by the KEGG pathway of their KEGG reaction, so a group may be only a fragment of its pathway. Arrows are two-way because the pipeline did not curate directions.

- Dimethylallyl diphosphate + polynucleotide <-> diphosphate(3-) + tRNA containing 6-isopentenyladenosine in the intracellular. delta2-isopentenyl-diphosphate:tRNA isopentenyltransferase (EC 2.5.1.75, 2.5.1.8), encoded by BT0821. KEGG R01122.

Subsystem: Zeatin biosynthesis